Model Exported from COBRA Toolbox (emilpaulitz/PCM): Lightreactions (part 19 of 21)
Organism: an organism or community that the file does not name
796 reactions and 101 genes.

719. photosystem II, EC 1.10.3.9
   2 H2O, water [chloroplast] + 4 H+, proton [chloroplast] + 4 Photon [chloroplast] + 2 Plastoquinone-9 [chloroplast] + 0.00851752 prot_G00051 [chloroplast] + 0.00847227 prot_G00218 [chloroplast] + 0.0043989 prot_G00343 [chloroplast] + 0.00585607 prot_G00358 [chloroplast] + 0.00354605 prot_G00440 [chloroplast] + 0.00411388 prot_G00501 [chloroplast] + 0.00334461 prot_G00683 [chloroplast] + 0.00721216 prot_G00953 [chloroplast] + 0.0106338 prot_G01359 [chloroplast] + 0.0033811 prot_G01577 [chloroplast] + 0.0170967 prot_G01602 [chloroplast] + 0.0118793 prot_G01611 [chloroplast] + 0.0254748 prot_G01667 [chloroplast] + 0.0144323 prot_P56761 [chloroplast] + 0.00342562 prot_P56779 [chloroplast] + 0.00150243 prot_P56781 [chloroplast] + 0.0025454 prot_P56782 [chloroplast] + 0.00239724 prot_P56790 [chloroplast] + 0.00163125 prot_P60129 [chloroplast] + 0.00139477 prot_P61839 [chloroplast] + 0.00161446 prot_P62095 [chloroplast] + 0.00152104 prot_P62100 [chloroplast] + 0.00138054 prot_P62109 [chloroplast] + 0.00172321 prot_P62113 [chloroplast] -> O2, oxygen [chloroplast] + 4 H+, proton [thylakoidLumen] + 2 Plastoquinol-9 [chloroplast]
   Genes: ATws_4_CG10030 and ATws_4_CG10290 and ATws_4_CG10720 and ATws_4_CG10820 and AtCg00070 and AtCg00080 and AtCg00220 and AtCg00270 and AtCg00300 and AtCg00550 and AtCg00560 and AtCg00570 and AtCg00580 and AtCg00690 and AtCg00700 and ATws_4_1G15590 and ATws_4_1G43070 and ATws_4_1G60760 and ATws_4_1G71530 and ATws_4_2G14110 and ATws_4_2G29430 and ATws_4_3G30190 and ATws_4_4G28450 and ATws_4_5G64980

720. photosystem II, EC 1.10.3.9
   2 H2O, water [chloroplast] + 4 H+, proton [chloroplast] + 4 Photon [chloroplast] + 2 Plastoquinone-9 [chloroplast] + 0.00851752 prot_G00051 [chloroplast] + 0.00847227 prot_G00218 [chloroplast] + 0.0043989 prot_G00343 [chloroplast] + 0.00585607 prot_G00358 [chloroplast] + 0.00354605 prot_G00440 [chloroplast] + 0.00411388 prot_G00501 [chloroplast] + 0.00334461 prot_G00683 [chloroplast] + 0.00721216 prot_G00953 [chloroplast] + 0.0106338 prot_G01359 [chloroplast] + 0.0170967 prot_G01574 [chloroplast] + 0.0033811 prot_G01577 [chloroplast] + 0.0118793 prot_G01581 [chloroplast] + 0.0254748 prot_G01672 [chloroplast] + 0.0144323 prot_P56761 [chloroplast] + 0.00342562 prot_P56779 [chloroplast] + 0.00150243 prot_P56781 [chloroplast] + 0.0025454 prot_P56782 [chloroplast] + 0.00239724 prot_P56790 [chloroplast] + 0.00163125 prot_P60129 [chloroplast] + 0.00139477 prot_P61839 [chloroplast] + 0.00161446 prot_P62095 [chloroplast] + 0.00152104 prot_P62100 [chloroplast] + 0.00138054 prot_P62109 [chloroplast] + 0.00172321 prot_P62113 [chloroplast] -> O2, oxygen [chloroplast] + 4 H+, proton [thylakoidLumen] + 2 Plastoquinol-9 [chloroplast]
   Genes: ATws_4_CG10400 and ATws_4_CG10710 and ATws_4_CG10720 and ATws_4_CG11260 and AtCg00070 and AtCg00080 and AtCg00220 and AtCg00270 and AtCg00300 and AtCg00550 and AtCg00560 and AtCg00570 and AtCg00580 and AtCg00690 and AtCg00700 and ATws_4_1G15590 and ATws_4_1G43070 and ATws_4_1G60760 and ATws_4_1G71530 and ATws_4_2G14110 and ATws_4_2G29430 and ATws_4_3G30190 and ATws_4_4G28450 and ATws_4_5G64980

721. photosystem II, EC 1.10.3.9
   2 H2O, water [chloroplast] + 4 H+, proton [chloroplast] + 4 Photon [chloroplast] + 2 Plastoquinone-9 [chloroplast] + 0.00851752 prot_G00051 [chloroplast] + 0.00847227 prot_G00218 [chloroplast] + 0.0043989 prot_G00343 [chloroplast] + 0.00585607 prot_G00358 [chloroplast] + 0.00354605 prot_G00440 [chloroplast] + 0.00411388 prot_G00501 [chloroplast] + 0.00334461 prot_G00683 [chloroplast] + 0.00721216 prot_G00953 [chloroplast] + 0.0106338 prot_G01359 [chloroplast] + 0.0170967 prot_G01574 [chloroplast] + 0.0118793 prot_G01611 [chloroplast] + 0.0033811 prot_G01625 [chloroplast] + 0.0254748 prot_G01667 [chloroplast] + 0.0144323 prot_P56761 [chloroplast] + 0.00342562 prot_P56779 [chloroplast] + 0.00150243 prot_P56781 [chloroplast] + 0.0025454 prot_P56782 [chloroplast] + 0.00239724 prot_P56790 [chloroplast] + 0.00163125 prot_P60129 [chloroplast] + 0.00139477 prot_P61839 [chloroplast] + 0.00161446 prot_P62095 [chloroplast] + 0.00152104 prot_P62100 [chloroplast] + 0.00138054 prot_P62109 [chloroplast] + 0.00172321 prot_P62113 [chloroplast] -> O2, oxygen [chloroplast] + 4 H+, proton [thylakoidLumen] + 2 Plastoquinol-9 [chloroplast]
   Genes: ATws_4_CG10030 and ATws_4_CG10290 and ATws_4_CG10710 and ATws_4_CG10830 and AtCg00070 and AtCg00080 and AtCg00220 and AtCg00270 and AtCg00300 and AtCg00550 and AtCg00560 and AtCg00570 and AtCg00580 and AtCg00690 and AtCg00700 and ATws_4_1G15590 and ATws_4_1G43070 and ATws_4_1G60760 and ATws_4_1G71530 and ATws_4_2G14110 and ATws_4_2G29430 and ATws_4_3G30190 and ATws_4_4G28450 and ATws_4_5G64980

722. photosystem II, EC 1.10.3.9
   2 H2O, water [chloroplast] + 4 H+, proton [chloroplast] + 4 Photon [chloroplast] + 2 Plastoquinone-9 [chloroplast] + 0.00851752 prot_G00051 [chloroplast] + 0.00847227 prot_G00218 [chloroplast] + 0.0043989 prot_G00343 [chloroplast] + 0.00585607 prot_G00358 [chloroplast] + 0.00354605 prot_G00440 [chloroplast] + 0.00411388 prot_G00501 [chloroplast] + 0.00334461 prot_G00683 [chloroplast] + 0.00721216 prot_G00953 [chloroplast] + 0.0106338 prot_G01359 [chloroplast] + 0.0254748 prot_G01565 [chloroplast] + 0.0170967 prot_G01574 [chloroplast] + 0.0118793 prot_G01575 [chloroplast] + 0.0033811 prot_G01577 [chloroplast] + 0.0144323 prot_P56761 [chloroplast] + 0.00342562 prot_P56779 [chloroplast] + 0.00150243 prot_P56781 [chloroplast] + 0.0025454 prot_P56782 [chloroplast] + 0.00239724 prot_P56790 [chloroplast] + 0.00163125 prot_P60129 [chloroplast] + 0.00139477 prot_P61839 [chloroplast] + 0.00161446 prot_P62095 [chloroplast] + 0.00152104 prot_P62100 [chloroplast] + 0.00138054 prot_P62109 [chloroplast] + 0.00172321 prot_P62113 [chloroplast] -> O2, oxygen [chloroplast] + 4 H+, proton [thylakoidLumen] + 2 Plastoquinol-9 [chloroplast]
   Genes: ATws_4_CG10180 and ATws_4_CG10240 and ATws_4_CG10710 and ATws_4_CG10720 and AtCg00070 and AtCg00080 and AtCg00220 and AtCg00270 and AtCg00300 and AtCg00550 and AtCg00560 and AtCg00570 and AtCg00580 and AtCg00690 and AtCg00700 and ATws_4_1G15590 and ATws_4_1G43070 and ATws_4_1G60760 and ATws_4_1G71530 and ATws_4_2G14110 and ATws_4_2G29430 and ATws_4_3G30190 and ATws_4_4G28450 and ATws_4_5G64980

723. photosystem II, EC 1.10.3.9
   2 H2O, water [chloroplast] + 4 H+, proton [chloroplast] + 4 Photon [chloroplast] + 2 Plastoquinone-9 [chloroplast] + 0.00851752 prot_G00051 [chloroplast] + 0.00847227 prot_G00218 [chloroplast] + 0.0043989 prot_G00343 [chloroplast] + 0.00585607 prot_G00358 [chloroplast] + 0.00354605 prot_G00440 [chloroplast] + 0.00411388 prot_G00501 [chloroplast] + 0.00334461 prot_G00683 [chloroplast] + 0.00721216 prot_G00953 [chloroplast] + 0.0106338 prot_G01359 [chloroplast] + 0.0170967 prot_G01588 [chloroplast] + 0.0118793 prot_G01611 [chloroplast] + 0.0033811 prot_G01625 [chloroplast] + 0.0254748 prot_G01672 [chloroplast] + 0.0144323 prot_P56761 [chloroplast] + 0.00342562 prot_P56779 [chloroplast] + 0.00150243 prot_P56781 [chloroplast] + 0.0025454 prot_P56782 [chloroplast] + 0.00239724 prot_P56790 [chloroplast] + 0.00163125 prot_P60129 [chloroplast] + 0.00139477 prot_P61839 [chloroplast] + 0.00161446 prot_P62095 [chloroplast] + 0.00152104 prot_P62100 [chloroplast] + 0.00138054 prot_P62109 [chloroplast] + 0.00172321 prot_P62113 [chloroplast] -> O2, oxygen [chloroplast] + 4 H+, proton [thylakoidLumen] + 2 Plastoquinol-9 [chloroplast]
   Genes: ATws_4_CG10030 and ATws_4_CG10400 and ATws_4_CG10590 and ATws_4_CG10830 and AtCg00070 and AtCg00080 and AtCg00220 and AtCg00270 and AtCg00300 and AtCg00550 and AtCg00560 and AtCg00570 and AtCg00580 and AtCg00690 and AtCg00700 and ATws_4_1G15590 and ATws_4_1G43070 and ATws_4_1G60760 and ATws_4_1G71530 and ATws_4_2G14110 and ATws_4_2G29430 and ATws_4_3G30190 and ATws_4_4G28450 and ATws_4_5G64980

724. photosystem II, EC 1.10.3.9
   2 H2O, water [chloroplast] + 4 H+, proton [chloroplast] + 4 Photon [chloroplast] + 2 Plastoquinone-9 [chloroplast] + 0.00851752 prot_G00051 [chloroplast] + 0.00847227 prot_G00218 [chloroplast] + 0.0043989 prot_G00343 [chloroplast] + 0.00585607 prot_G00358 [chloroplast] + 0.00354605 prot_G00440 [chloroplast] + 0.00411388 prot_G00501 [chloroplast] + 0.00334461 prot_G00683 [chloroplast] + 0.00721216 prot_G00953 [chloroplast] + 0.0106338 prot_G01359 [chloroplast] + 0.0254748 prot_G01565 [chloroplast] + 0.0118793 prot_G01575 [chloroplast] + 0.0170967 prot_G01588 [chloroplast] + 0.0033811 prot_G01625 [chloroplast] + 0.0144323 prot_P56761 [chloroplast] + 0.00342562 prot_P56779 [chloroplast] + 0.00150243 prot_P56781 [chloroplast] + 0.0025454 prot_P56782 [chloroplast] + 0.00239724 prot_P56790 [chloroplast] + 0.00163125 prot_P60129 [chloroplast] + 0.00139477 prot_P61839 [chloroplast] + 0.00161446 prot_P62095 [chloroplast] + 0.00152104 prot_P62100 [chloroplast] + 0.00138054 prot_P62109 [chloroplast] + 0.00172321 prot_P62113 [chloroplast] -> O2, oxygen [chloroplast] + 4 H+, proton [thylakoidLumen] + 2 Plastoquinol-9 [chloroplast]
   Genes: ATws_4_CG10180 and ATws_4_CG10240 and ATws_4_CG10590 and ATws_4_CG10830 and AtCg00070 and AtCg00080 and AtCg00220 and AtCg00270 and AtCg00300 and AtCg00550 and AtCg00560 and AtCg00570 and AtCg00580 and AtCg00690 and AtCg00700 and ATws_4_1G15590 and ATws_4_1G43070 and ATws_4_1G60760 and ATws_4_1G71530 and ATws_4_2G14110 and ATws_4_2G29430 and ATws_4_3G30190 and ATws_4_4G28450 and ATws_4_5G64980

725. photosystem II, EC 1.10.3.9
   2 H2O, water [chloroplast] + 4 H+, proton [chloroplast] + 4 Photon [chloroplast] + 2 Plastoquinone-9 [chloroplast] + 0.00851752 prot_G00051 [chloroplast] + 0.00847227 prot_G00218 [chloroplast] + 0.0043989 prot_G00343 [chloroplast] + 0.00585607 prot_G00358 [chloroplast] + 0.00354605 prot_G00440 [chloroplast] + 0.00411388 prot_G00501 [chloroplast] + 0.00334461 prot_G00683 [chloroplast] + 0.00721216 prot_G00953 [chloroplast] + 0.0106338 prot_G01359 [chloroplast] + 0.0118793 prot_G01554 [chloroplast] + 0.0170967 prot_G01574 [chloroplast] + 0.0033811 prot_G01577 [chloroplast] + 0.0254748 prot_G01667 [chloroplast] + 0.0144323 prot_P56761 [chloroplast] + 0.00342562 prot_P56779 [chloroplast] + 0.00150243 prot_P56781 [chloroplast] + 0.0025454 prot_P56782 [chloroplast] + 0.00239724 prot_P56790 [chloroplast] + 0.00163125 prot_P60129 [chloroplast] + 0.00139477 prot_P61839 [chloroplast] + 0.00161446 prot_P62095 [chloroplast] + 0.00152104 prot_P62100 [chloroplast] + 0.00138054 prot_P62109 [chloroplast] + 0.00172321 prot_P62113 [chloroplast] -> O2, oxygen [chloroplast] + 4 H+, proton [thylakoidLumen] + 2 Plastoquinol-9 [chloroplast]
   Genes: ATws_4_CG10110 and ATws_4_CG10290 and ATws_4_CG10710 and ATws_4_CG10720 and AtCg00070 and AtCg00080 and AtCg00220 and AtCg00270 and AtCg00300 and AtCg00550 and AtCg00560 and AtCg00570 and AtCg00580 and AtCg00690 and AtCg00700 and ATws_4_1G15590 and ATws_4_1G43070 and ATws_4_1G60760 and ATws_4_1G71530 and ATws_4_2G14110 and ATws_4_2G29430 and ATws_4_3G30190 and ATws_4_4G28450 and ATws_4_5G64980

726. photosystem II, EC 1.10.3.9
   2 H2O, water [chloroplast] + 4 H+, proton [chloroplast] + 4 Photon [chloroplast] + 2 Plastoquinone-9 [chloroplast] + 0.00851752 prot_G00051 [chloroplast] + 0.00847227 prot_G00218 [chloroplast] + 0.0043989 prot_G00343 [chloroplast] + 0.00585607 prot_G00358 [chloroplast] + 0.00354605 prot_G00440 [chloroplast] + 0.00411388 prot_G00501 [chloroplast] + 0.00334461 prot_G00683 [chloroplast] + 0.00721216 prot_G00953 [chloroplast] + 0.0106338 prot_G01359 [chloroplast] + 0.0118793 prot_G01554 [chloroplast] + 0.0033811 prot_G01577 [chloroplast] + 0.0170967 prot_G01588 [chloroplast] + 0.0254748 prot_G01672 [chloroplast] + 0.0144323 prot_P56761 [chloroplast] + 0.00342562 prot_P56779 [chloroplast] + 0.00150243 prot_P56781 [chloroplast] + 0.0025454 prot_P56782 [chloroplast] + 0.00239724 prot_P56790 [chloroplast] + 0.00163125 prot_P60129 [chloroplast] + 0.00139477 prot_P61839 [chloroplast] + 0.00161446 prot_P62095 [chloroplast] + 0.00152104 prot_P62100 [chloroplast] + 0.00138054 prot_P62109 [chloroplast] + 0.00172321 prot_P62113 [chloroplast] -> O2, oxygen [chloroplast] + 4 H+, proton [thylakoidLumen] + 2 Plastoquinol-9 [chloroplast]
   Genes: ATws_4_CG10110 and ATws_4_CG10400 and ATws_4_CG10590 and ATws_4_CG10720 and AtCg00070 and AtCg00080 and AtCg00220 and AtCg00270 and AtCg00300 and AtCg00550 and AtCg00560 and AtCg00570 and AtCg00580 and AtCg00690 and AtCg00700 and ATws_4_1G15590 and ATws_4_1G43070 and ATws_4_1G60760 and ATws_4_1G71530 and ATws_4_2G14110 and ATws_4_2G29430 and ATws_4_3G30190 and ATws_4_4G28450 and ATws_4_5G64980

727. photosystem II, EC 1.10.3.9
   2 H2O, water [chloroplast] + 4 H+, proton [chloroplast] + 4 Photon [chloroplast] + 2 Plastoquinone-9 [chloroplast] + 0.00851752 prot_G00051 [chloroplast] + 0.00847227 prot_G00218 [chloroplast] + 0.0043989 prot_G00343 [chloroplast] + 0.00585607 prot_G00358 [chloroplast] + 0.00354605 prot_G00440 [chloroplast] + 0.00411388 prot_G00501 [chloroplast] + 0.00334461 prot_G00683 [chloroplast] + 0.00721216 prot_G00953 [chloroplast] + 0.0106338 prot_G01359 [chloroplast] + 0.0118793 prot_G01554 [chloroplast] + 0.0170967 prot_G01588 [chloroplast] + 0.0033811 prot_G01625 [chloroplast] + 0.0254748 prot_G01667 [chloroplast] + 0.0144323 prot_P56761 [chloroplast] + 0.00342562 prot_P56779 [chloroplast] + 0.00150243 prot_P56781 [chloroplast] + 0.0025454 prot_P56782 [chloroplast] + 0.00239724 prot_P56790 [chloroplast] + 0.00163125 prot_P60129 [chloroplast] + 0.00139477 prot_P61839 [chloroplast] + 0.00161446 prot_P62095 [chloroplast] + 0.00152104 prot_P62100 [chloroplast] + 0.00138054 prot_P62109 [chloroplast] + 0.00172321 prot_P62113 [chloroplast] -> O2, oxygen [chloroplast] + 4 H+, proton [thylakoidLumen] + 2 Plastoquinol-9 [chloroplast]
   Genes: ATws_4_CG10110 and ATws_4_CG10290 and ATws_4_CG10590 and ATws_4_CG10830 and AtCg00070 and AtCg00080 and AtCg00220 and AtCg00270 and AtCg00300 and AtCg00550 and AtCg00560 and AtCg00570 and AtCg00580 and AtCg00690 and AtCg00700 and ATws_4_1G15590 and ATws_4_1G43070 and ATws_4_1G60760 and ATws_4_1G71530 and ATws_4_2G14110 and ATws_4_2G29430 and ATws_4_3G30190 and ATws_4_4G28450 and ATws_4_5G64980

728. photosystem II, EC 1.10.3.9
   2 H2O, water [chloroplast] + 4 H+, proton [chloroplast] + 4 Photon [chloroplast] + 2 Plastoquinone-9 [chloroplast] + 0.00851752 prot_G00051 [chloroplast] + 0.00847227 prot_G00218 [chloroplast] + 0.0043989 prot_G00343 [chloroplast] + 0.00585607 prot_G00358 [chloroplast] + 0.00354605 prot_G00440 [chloroplast] + 0.00411388 prot_G00501 [chloroplast] + 0.00334461 prot_G00683 [chloroplast] + 0.00721216 prot_G00953 [chloroplast] + 0.0106338 prot_G01359 [chloroplast] + 0.0254748 prot_G01565 [chloroplast] + 0.0033811 prot_G01577 [chloroplast] + 0.0170967 prot_G01602 [chloroplast] + 0.0118793 prot_G01611 [chloroplast] + 0.0144323 prot_P56761 [chloroplast] + 0.00342562 prot_P56779 [chloroplast] + 0.00150243 prot_P56781 [chloroplast] + 0.0025454 prot_P56782 [chloroplast] + 0.00239724 prot_P56790 [chloroplast] + 0.00163125 prot_P60129 [chloroplast] + 0.00139477 prot_P61839 [chloroplast] + 0.00161446 prot_P62095 [chloroplast] + 0.00152104 prot_P62100 [chloroplast] + 0.00138054 prot_P62109 [chloroplast] + 0.00172321 prot_P62113 [chloroplast] -> O2, oxygen [chloroplast] + 4 H+, proton [thylakoidLumen] + 2 Plastoquinol-9 [chloroplast]
   Genes: ATws_4_CG10030 and ATws_4_CG10240 and ATws_4_CG10720 and ATws_4_CG10820 and AtCg00070 and AtCg00080 and AtCg00220 and AtCg00270 and AtCg00300 and AtCg00550 and AtCg00560 and AtCg00570 and AtCg00580 and AtCg00690 and AtCg00700 and ATws_4_1G15590 and ATws_4_1G43070 and ATws_4_1G60760 and ATws_4_1G71530 and ATws_4_2G14110 and ATws_4_2G29430 and ATws_4_3G30190 and ATws_4_4G28450 and ATws_4_5G64980

729. photosystem II, EC 1.10.3.9
   2 H2O, water [chloroplast] + 4 H+, proton [chloroplast] + 4 Photon [chloroplast] + 2 Plastoquinone-9 [chloroplast] + 0.00851752 prot_G00051 [chloroplast] + 0.00847227 prot_G00218 [chloroplast] + 0.0043989 prot_G00343 [chloroplast] + 0.00585607 prot_G00358 [chloroplast] + 0.00354605 prot_G00440 [chloroplast] + 0.00411388 prot_G00501 [chloroplast] + 0.00334461 prot_G00683 [chloroplast] + 0.00721216 prot_G00953 [chloroplast] + 0.0106338 prot_G01359 [chloroplast] + 0.0254748 prot_G01565 [chloroplast] + 0.0170967 prot_G01574 [chloroplast] + 0.0118793 prot_G01611 [chloroplast] + 0.0033811 prot_G01625 [chloroplast] + 0.0144323 prot_P56761 [chloroplast] + 0.00342562 prot_P56779 [chloroplast] + 0.00150243 prot_P56781 [chloroplast] + 0.0025454 prot_P56782 [chloroplast] + 0.00239724 prot_P56790 [chloroplast] + 0.00163125 prot_P60129 [chloroplast] + 0.00139477 prot_P61839 [chloroplast] + 0.00161446 prot_P62095 [chloroplast] + 0.00152104 prot_P62100 [chloroplast] + 0.00138054 prot_P62109 [chloroplast] + 0.00172321 prot_P62113 [chloroplast] -> O2, oxygen [chloroplast] + 4 H+, proton [thylakoidLumen] + 2 Plastoquinol-9 [chloroplast]
   Genes: ATws_4_CG10030 and ATws_4_CG10240 and ATws_4_CG10710 and ATws_4_CG10830 and AtCg00070 and AtCg00080 and AtCg00220 and AtCg00270 and AtCg00300 and AtCg00550 and AtCg00560 and AtCg00570 and AtCg00580 and AtCg00690 and AtCg00700 and ATws_4_1G15590 and ATws_4_1G43070 and ATws_4_1G60760 and ATws_4_1G71530 and ATws_4_2G14110 and ATws_4_2G29430 and ATws_4_3G30190 and ATws_4_4G28450 and ATws_4_5G64980

730. photosystem II, EC 1.10.3.9
   2 H2O, water [chloroplast] + 4 H+, proton [chloroplast] + 4 Photon [chloroplast] + 2 Plastoquinone-9 [chloroplast] + 0.00851752 prot_G00051 [chloroplast] + 0.00847227 prot_G00218 [chloroplast] + 0.0043989 prot_G00343 [chloroplast] + 0.00585607 prot_G00358 [chloroplast] + 0.00354605 prot_G00440 [chloroplast] + 0.00411388 prot_G00501 [chloroplast] + 0.00334461 prot_G00683 [chloroplast] + 0.00721216 prot_G00953 [chloroplast] + 0.0106338 prot_G01359 [chloroplast] + 0.0118793 prot_G01575 [chloroplast] + 0.0033811 prot_G01577 [chloroplast] + 0.0170967 prot_G01588 [chloroplast] + 0.0254748 prot_G01667 [chloroplast] + 0.0144323 prot_P56761 [chloroplast] + 0.00342562 prot_P56779 [chloroplast] + 0.00150243 prot_P56781 [chloroplast] + 0.0025454 prot_P56782 [chloroplast] + 0.00239724 prot_P56790 [chloroplast] + 0.00163125 prot_P60129 [chloroplast] + 0.00139477 prot_P61839 [chloroplast] + 0.00161446 prot_P62095 [chloroplast] + 0.00152104 prot_P62100 [chloroplast] + 0.00138054 prot_P62109 [chloroplast] + 0.00172321 prot_P62113 [chloroplast] -> O2, oxygen [chloroplast] + 4 H+, proton [thylakoidLumen] + 2 Plastoquinol-9 [chloroplast]
   Genes: ATws_4_CG10180 and ATws_4_CG10290 and ATws_4_CG10590 and ATws_4_CG10720 and AtCg00070 and AtCg00080 and AtCg00220 and AtCg00270 and AtCg00300 and AtCg00550 and AtCg00560 and AtCg00570 and AtCg00580 and AtCg00690 and AtCg00700 and ATws_4_1G15590 and ATws_4_1G43070 and ATws_4_1G60760 and ATws_4_1G71530 and ATws_4_2G14110 and ATws_4_2G29430 and ATws_4_3G30190 and ATws_4_4G28450 and ATws_4_5G64980

731. photosystem II, EC 1.10.3.9
   2 H2O, water [chloroplast] + 4 H+, proton [chloroplast] + 4 Photon [chloroplast] + 2 Plastoquinone-9 [chloroplast] + 0.00851752 prot_G00051 [chloroplast] + 0.00847227 prot_G00218 [chloroplast] + 0.0043989 prot_G00343 [chloroplast] + 0.00585607 prot_G00358 [chloroplast] + 0.00354605 prot_G00440 [chloroplast] + 0.00411388 prot_G00501 [chloroplast] + 0.00334461 prot_G00683 [chloroplast] + 0.00721216 prot_G00953 [chloroplast] + 0.0106338 prot_G01359 [chloroplast] + 0.0033811 prot_G01577 [chloroplast] + 0.0118793 prot_G01581 [chloroplast] + 0.0170967 prot_G01602 [chloroplast] + 0.0254748 prot_G01667 [chloroplast] + 0.0144323 prot_P56761 [chloroplast] + 0.00342562 prot_P56779 [chloroplast] + 0.00150243 prot_P56781 [chloroplast] + 0.0025454 prot_P56782 [chloroplast] + 0.00239724 prot_P56790 [chloroplast] + 0.00163125 prot_P60129 [chloroplast] + 0.00139477 prot_P61839 [chloroplast] + 0.00161446 prot_P62095 [chloroplast] + 0.00152104 prot_P62100 [chloroplast] + 0.00138054 prot_P62109 [chloroplast] + 0.00172321 prot_P62113 [chloroplast] -> O2, oxygen [chloroplast] + 4 H+, proton [thylakoidLumen] + 2 Plastoquinol-9 [chloroplast]
   Genes: ATws_4_CG10290 and ATws_4_CG10720 and ATws_4_CG10820 and ATws_4_CG11260 and AtCg00070 and AtCg00080 and AtCg00220 and AtCg00270 and AtCg00300 and AtCg00550 and AtCg00560 and AtCg00570 and AtCg00580 and AtCg00690 and AtCg00700 and ATws_4_1G15590 and ATws_4_1G43070 and ATws_4_1G60760 and ATws_4_1G71530 and ATws_4_2G14110 and ATws_4_2G29430 and ATws_4_3G30190 and ATws_4_4G28450 and ATws_4_5G64980

732. photosystem II, EC 1.10.3.9
   2 H2O, water [chloroplast] + 4 H+, proton [chloroplast] + 4 Photon [chloroplast] + 2 Plastoquinone-9 [chloroplast] + 0.00851752 prot_G00051 [chloroplast] + 0.00847227 prot_G00218 [chloroplast] + 0.0043989 prot_G00343 [chloroplast] + 0.00585607 prot_G00358 [chloroplast] + 0.00354605 prot_G00440 [chloroplast] + 0.00411388 prot_G00501 [chloroplast] + 0.00334461 prot_G00683 [chloroplast] + 0.00721216 prot_G00953 [chloroplast] + 0.0106338 prot_G01359 [chloroplast] + 0.0118793 prot_G01554 [chloroplast] + 0.0254748 prot_G01565 [chloroplast] + 0.0170967 prot_G01574 [chloroplast] + 0.0033811 prot_G01577 [chloroplast] + 0.0144323 prot_P56761 [chloroplast] + 0.00342562 prot_P56779 [chloroplast] + 0.00150243 prot_P56781 [chloroplast] + 0.0025454 prot_P56782 [chloroplast] + 0.00239724 prot_P56790 [chloroplast] + 0.00163125 prot_P60129 [chloroplast] + 0.00139477 prot_P61839 [chloroplast] + 0.00161446 prot_P62095 [chloroplast] + 0.00152104 prot_P62100 [chloroplast] + 0.00138054 prot_P62109 [chloroplast] + 0.00172321 prot_P62113 [chloroplast] -> O2, oxygen [chloroplast] + 4 H+, proton [thylakoidLumen] + 2 Plastoquinol-9 [chloroplast]
   Genes: ATws_4_CG10110 and ATws_4_CG10240 and ATws_4_CG10710 and ATws_4_CG10720 and AtCg00070 and AtCg00080 and AtCg00220 and AtCg00270 and AtCg00300 and AtCg00550 and AtCg00560 and AtCg00570 and AtCg00580 and AtCg00690 and AtCg00700 and ATws_4_1G15590 and ATws_4_1G43070 and ATws_4_1G60760 and ATws_4_1G71530 and ATws_4_2G14110 and ATws_4_2G29430 and ATws_4_3G30190 and ATws_4_4G28450 and ATws_4_5G64980

733. photosystem II, EC 1.10.3.9
   2 H2O, water [chloroplast] + 4 H+, proton [chloroplast] + 4 Photon [chloroplast] + 2 Plastoquinone-9 [chloroplast] + 0.00851752 prot_G00051 [chloroplast] + 0.00847227 prot_G00218 [chloroplast] + 0.0043989 prot_G00343 [chloroplast] + 0.00585607 prot_G00358 [chloroplast] + 0.00354605 prot_G00440 [chloroplast] + 0.00411388 prot_G00501 [chloroplast] + 0.00334461 prot_G00683 [chloroplast] + 0.00721216 prot_G00953 [chloroplast] + 0.0106338 prot_G01359 [chloroplast] + 0.0118793 prot_G01554 [chloroplast] + 0.0254748 prot_G01565 [chloroplast] + 0.0170967 prot_G01588 [chloroplast] + 0.0033811 prot_G01625 [chloroplast] + 0.0144323 prot_P56761 [chloroplast] + 0.00342562 prot_P56779 [chloroplast] + 0.00150243 prot_P56781 [chloroplast] + 0.0025454 prot_P56782 [chloroplast] + 0.00239724 prot_P56790 [chloroplast] + 0.00163125 prot_P60129 [chloroplast] + 0.00139477 prot_P61839 [chloroplast] + 0.00161446 prot_P62095 [chloroplast] + 0.00152104 prot_P62100 [chloroplast] + 0.00138054 prot_P62109 [chloroplast] + 0.00172321 prot_P62113 [chloroplast] -> O2, oxygen [chloroplast] + 4 H+, proton [thylakoidLumen] + 2 Plastoquinol-9 [chloroplast]
   Genes: ATws_4_CG10110 and ATws_4_CG10240 and ATws_4_CG10590 and ATws_4_CG10830 and AtCg00070 and AtCg00080 and AtCg00220 and AtCg00270 and AtCg00300 and AtCg00550 and AtCg00560 and AtCg00570 and AtCg00580 and AtCg00690 and AtCg00700 and ATws_4_1G15590 and ATws_4_1G43070 and ATws_4_1G60760 and ATws_4_1G71530 and ATws_4_2G14110 and ATws_4_2G29430 and ATws_4_3G30190 and ATws_4_4G28450 and ATws_4_5G64980

734. photosystem II, EC 1.10.3.9
   2 H2O, water [chloroplast] + 4 H+, proton [chloroplast] + 4 Photon [chloroplast] + 2 Plastoquinone-9 [chloroplast] + 0.00851752 prot_G00051 [chloroplast] + 0.00847227 prot_G00218 [chloroplast] + 0.0043989 prot_G00343 [chloroplast] + 0.00585607 prot_G00358 [chloroplast] + 0.00354605 prot_G00440 [chloroplast] + 0.00411388 prot_G00501 [chloroplast] + 0.00334461 prot_G00683 [chloroplast] + 0.00721216 prot_G00953 [chloroplast] + 0.0106338 prot_G01359 [chloroplast] + 0.0170967 prot_G01574 [chloroplast] + 0.0033811 prot_G01577 [chloroplast] + 0.0118793 prot_G01611 [chloroplast] + 0.0254748 prot_G01667 [chloroplast] + 0.0144323 prot_P56761 [chloroplast] + 0.00342562 prot_P56779 [chloroplast] + 0.00150243 prot_P56781 [chloroplast] + 0.0025454 prot_P56782 [chloroplast] + 0.00239724 prot_P56790 [chloroplast] + 0.00163125 prot_P60129 [chloroplast] + 0.00139477 prot_P61839 [chloroplast] + 0.00161446 prot_P62095 [chloroplast] + 0.00152104 prot_P62100 [chloroplast] + 0.00138054 prot_P62109 [chloroplast] + 0.00172321 prot_P62113 [chloroplast] -> O2, oxygen [chloroplast] + 4 H+, proton [thylakoidLumen] + 2 Plastoquinol-9 [chloroplast]
   Genes: ATws_4_CG10030 and ATws_4_CG10290 and ATws_4_CG10710 and ATws_4_CG10720 and AtCg00070 and AtCg00080 and AtCg00220 and AtCg00270 and AtCg00300 and AtCg00550 and AtCg00560 and AtCg00570 and AtCg00580 and AtCg00690 and AtCg00700 and ATws_4_1G15590 and ATws_4_1G43070 and ATws_4_1G60760 and ATws_4_1G71530 and ATws_4_2G14110 and ATws_4_2G29430 and ATws_4_3G30190 and ATws_4_4G28450 and ATws_4_5G64980

735. photosystem II, EC 1.10.3.9
   2 H2O, water [chloroplast] + 4 H+, proton [chloroplast] + 4 Photon [chloroplast] + 2 Plastoquinone-9 [chloroplast] + 0.00851752 prot_G00051 [chloroplast] + 0.00847227 prot_G00218 [chloroplast] + 0.0043989 prot_G00343 [chloroplast] + 0.00585607 prot_G00358 [chloroplast] + 0.00354605 prot_G00440 [chloroplast] + 0.00411388 prot_G00501 [chloroplast] + 0.00334461 prot_G00683 [chloroplast] + 0.00721216 prot_G00953 [chloroplast] + 0.0106338 prot_G01359 [chloroplast] + 0.0033811 prot_G01577 [chloroplast] + 0.0170967 prot_G01588 [chloroplast] + 0.0118793 prot_G01611 [chloroplast] + 0.0254748 prot_G01672 [chloroplast] + 0.0144323 prot_P56761 [chloroplast] + 0.00342562 prot_P56779 [chloroplast] + 0.00150243 prot_P56781 [chloroplast] + 0.0025454 prot_P56782 [chloroplast] + 0.00239724 prot_P56790 [chloroplast] + 0.00163125 prot_P60129 [chloroplast] + 0.00139477 prot_P61839 [chloroplast] + 0.00161446 prot_P62095 [chloroplast] + 0.00152104 prot_P62100 [chloroplast] + 0.00138054 prot_P62109 [chloroplast] + 0.00172321 prot_P62113 [chloroplast] -> O2, oxygen [chloroplast] + 4 H+, proton [thylakoidLumen] + 2 Plastoquinol-9 [chloroplast]
   Genes: ATws_4_CG10030 and ATws_4_CG10400 and ATws_4_CG10590 and ATws_4_CG10720 and AtCg00070 and AtCg00080 and AtCg00220 and AtCg00270 and AtCg00300 and AtCg00550 and AtCg00560 and AtCg00570 and AtCg00580 and AtCg00690 and AtCg00700 and ATws_4_1G15590 and ATws_4_1G43070 and ATws_4_1G60760 and ATws_4_1G71530 and ATws_4_2G14110 and ATws_4_2G29430 and ATws_4_3G30190 and ATws_4_4G28450 and ATws_4_5G64980

736. photosystem II, EC 1.10.3.9
   2 H2O, water [chloroplast] + 4 H+, proton [chloroplast] + 4 Photon [chloroplast] + 2 Plastoquinone-9 [chloroplast] + 0.00851752 prot_G00051 [chloroplast] + 0.00847227 prot_G00218 [chloroplast] + 0.0043989 prot_G00343 [chloroplast] + 0.00585607 prot_G00358 [chloroplast] + 0.00354605 prot_G00440 [chloroplast] + 0.00411388 prot_G00501 [chloroplast] + 0.00334461 prot_G00683 [chloroplast] + 0.00721216 prot_G00953 [chloroplast] + 0.0106338 prot_G01359 [chloroplast] + 0.0170967 prot_G01588 [chloroplast] + 0.0118793 prot_G01611 [chloroplast] + 0.0033811 prot_G01625 [chloroplast] + 0.0254748 prot_G01667 [chloroplast] + 0.0144323 prot_P56761 [chloroplast] + 0.00342562 prot_P56779 [chloroplast] + 0.00150243 prot_P56781 [chloroplast] + 0.0025454 prot_P56782 [chloroplast] + 0.00239724 prot_P56790 [chloroplast] + 0.00163125 prot_P60129 [chloroplast] + 0.00139477 prot_P61839 [chloroplast] + 0.00161446 prot_P62095 [chloroplast] + 0.00152104 prot_P62100 [chloroplast] + 0.00138054 prot_P62109 [chloroplast] + 0.00172321 prot_P62113 [chloroplast] -> O2, oxygen [chloroplast] + 4 H+, proton [thylakoidLumen] + 2 Plastoquinol-9 [chloroplast]
   Genes: ATws_4_CG10030 and ATws_4_CG10290 and ATws_4_CG10590 and ATws_4_CG10830 and AtCg00070 and AtCg00080 and AtCg00220 and AtCg00270 and AtCg00300 and AtCg00550 and AtCg00560 and AtCg00570 and AtCg00580 and AtCg00690 and AtCg00700 and ATws_4_1G15590 and ATws_4_1G43070 and ATws_4_1G60760 and ATws_4_1G71530 and ATws_4_2G14110 and ATws_4_2G29430 and ATws_4_3G30190 and ATws_4_4G28450 and ATws_4_5G64980

737. photosystem II, EC 1.10.3.9
   2 H2O, water [chloroplast] + 4 H+, proton [chloroplast] + 4 Photon [chloroplast] + 2 Plastoquinone-9 [chloroplast] + 0.00851752 prot_G00051 [chloroplast] + 0.00847227 prot_G00218 [chloroplast] + 0.0043989 prot_G00343 [chloroplast] + 0.00585607 prot_G00358 [chloroplast] + 0.00354605 prot_G00440 [chloroplast] + 0.00411388 prot_G00501 [chloroplast] + 0.00334461 prot_G00683 [chloroplast] + 0.00721216 prot_G00953 [chloroplast] + 0.0106338 prot_G01359 [chloroplast] + 0.0254748 prot_G01565 [chloroplast] + 0.0118793 prot_G01575 [chloroplast] + 0.0033811 prot_G01577 [chloroplast] + 0.0170967 prot_G01588 [chloroplast] + 0.0144323 prot_P56761 [chloroplast] + 0.00342562 prot_P56779 [chloroplast] + 0.00150243 prot_P56781 [chloroplast] + 0.0025454 prot_P56782 [chloroplast] + 0.00239724 prot_P56790 [chloroplast] + 0.00163125 prot_P60129 [chloroplast] + 0.00139477 prot_P61839 [chloroplast] + 0.00161446 prot_P62095 [chloroplast] + 0.00152104 prot_P62100 [chloroplast] + 0.00138054 prot_P62109 [chloroplast] + 0.00172321 prot_P62113 [chloroplast] -> O2, oxygen [chloroplast] + 4 H+, proton [thylakoidLumen] + 2 Plastoquinol-9 [chloroplast]
   Genes: ATws_4_CG10180 and ATws_4_CG10240 and ATws_4_CG10590 and ATws_4_CG10720 and AtCg00070 and AtCg00080 and AtCg00220 and AtCg00270 and AtCg00300 and AtCg00550 and AtCg00560 and AtCg00570 and AtCg00580 and AtCg00690 and AtCg00700 and ATws_4_1G15590 and ATws_4_1G43070 and ATws_4_1G60760 and ATws_4_1G71530 and ATws_4_2G14110 and ATws_4_2G29430 and ATws_4_3G30190 and ATws_4_4G28450 and ATws_4_5G64980

738. photosystem II, EC 1.10.3.9
   2 H2O, water [chloroplast] + 4 H+, proton [chloroplast] + 4 Photon [chloroplast] + 2 Plastoquinone-9 [chloroplast] + 0.00851752 prot_G00051 [chloroplast] + 0.00847227 prot_G00218 [chloroplast] + 0.0043989 prot_G00343 [chloroplast] + 0.00585607 prot_G00358 [chloroplast] + 0.00354605 prot_G00440 [chloroplast] + 0.00411388 prot_G00501 [chloroplast] + 0.00334461 prot_G00683 [chloroplast] + 0.00721216 prot_G00953 [chloroplast] + 0.0106338 prot_G01359 [chloroplast] + 0.0118793 prot_G01554 [chloroplast] + 0.0033811 prot_G01577 [chloroplast] + 0.0170967 prot_G01588 [chloroplast] + 0.0254748 prot_G01667 [chloroplast] + 0.0144323 prot_P56761 [chloroplast] + 0.00342562 prot_P56779 [chloroplast] + 0.00150243 prot_P56781 [chloroplast] + 0.0025454 prot_P56782 [chloroplast] + 0.00239724 prot_P56790 [chloroplast] + 0.00163125 prot_P60129 [chloroplast] + 0.00139477 prot_P61839 [chloroplast] + 0.00161446 prot_P62095 [chloroplast] + 0.00152104 prot_P62100 [chloroplast] + 0.00138054 prot_P62109 [chloroplast] + 0.00172321 prot_P62113 [chloroplast] -> O2, oxygen [chloroplast] + 4 H+, proton [thylakoidLumen] + 2 Plastoquinol-9 [chloroplast]
   Genes: ATws_4_CG10110 and ATws_4_CG10290 and ATws_4_CG10590 and ATws_4_CG10720 and AtCg00070 and AtCg00080 and AtCg00220 and AtCg00270 and AtCg00300 and AtCg00550 and AtCg00560 and AtCg00570 and AtCg00580 and AtCg00690 and AtCg00700 and ATws_4_1G15590 and ATws_4_1G43070 and ATws_4_1G60760 and ATws_4_1G71530 and ATws_4_2G14110 and ATws_4_2G29430 and ATws_4_3G30190 and ATws_4_4G28450 and ATws_4_5G64980

739. photosystem II, EC 1.10.3.9
   2 H2O, water [chloroplast] + 4 H+, proton [chloroplast] + 4 Photon [chloroplast] + 2 Plastoquinone-9 [chloroplast] + 0.00851752 prot_G00051 [chloroplast] + 0.00847227 prot_G00218 [chloroplast] + 0.0043989 prot_G00343 [chloroplast] + 0.00585607 prot_G00358 [chloroplast] + 0.00354605 prot_G00440 [chloroplast] + 0.00411388 prot_G00501 [chloroplast] + 0.00334461 prot_G00683 [chloroplast] + 0.00721216 prot_G00953 [chloroplast] + 0.0106338 prot_G01359 [chloroplast] + 0.0254748 prot_G01565 [chloroplast] + 0.0170967 prot_G01574 [chloroplast] + 0.0033811 prot_G01577 [chloroplast] + 0.0118793 prot_G01611 [chloroplast] + 0.0144323 prot_P56761 [chloroplast] + 0.00342562 prot_P56779 [chloroplast] + 0.00150243 prot_P56781 [chloroplast] + 0.0025454 prot_P56782 [chloroplast] + 0.00239724 prot_P56790 [chloroplast] + 0.00163125 prot_P60129 [chloroplast] + 0.00139477 prot_P61839 [chloroplast] + 0.00161446 prot_P62095 [chloroplast] + 0.00152104 prot_P62100 [chloroplast] + 0.00138054 prot_P62109 [chloroplast] + 0.00172321 prot_P62113 [chloroplast] -> O2, oxygen [chloroplast] + 4 H+, proton [thylakoidLumen] + 2 Plastoquinol-9 [chloroplast]
   Genes: ATws_4_CG10030 and ATws_4_CG10240 and ATws_4_CG10710 and ATws_4_CG10720 and AtCg00070 and AtCg00080 and AtCg00220 and AtCg00270 and AtCg00300 and AtCg00550 and AtCg00560 and AtCg00570 and AtCg00580 and AtCg00690 and AtCg00700 and ATws_4_1G15590 and ATws_4_1G43070 and ATws_4_1G60760 and ATws_4_1G71530 and ATws_4_2G14110 and ATws_4_2G29430 and ATws_4_3G30190 and ATws_4_4G28450 and ATws_4_5G64980

740. photosystem II, EC 1.10.3.9
   2 H2O, water [chloroplast] + 4 H+, proton [chloroplast] + 4 Photon [chloroplast] + 2 Plastoquinone-9 [chloroplast] + 0.00851752 prot_G00051 [chloroplast] + 0.00847227 prot_G00218 [chloroplast] + 0.0043989 prot_G00343 [chloroplast] + 0.00585607 prot_G00358 [chloroplast] + 0.00354605 prot_G00440 [chloroplast] + 0.00411388 prot_G00501 [chloroplast] + 0.00334461 prot_G00683 [chloroplast] + 0.00721216 prot_G00953 [chloroplast] + 0.0106338 prot_G01359 [chloroplast] + 0.0254748 prot_G01565 [chloroplast] + 0.0170967 prot_G01588 [chloroplast] + 0.0118793 prot_G01611 [chloroplast] + 0.0033811 prot_G01625 [chloroplast] + 0.0144323 prot_P56761 [chloroplast] + 0.00342562 prot_P56779 [chloroplast] + 0.00150243 prot_P56781 [chloroplast] + 0.0025454 prot_P56782 [chloroplast] + 0.00239724 prot_P56790 [chloroplast] + 0.00163125 prot_P60129 [chloroplast] + 0.00139477 prot_P61839 [chloroplast] + 0.00161446 prot_P62095 [chloroplast] + 0.00152104 prot_P62100 [chloroplast] + 0.00138054 prot_P62109 [chloroplast] + 0.00172321 prot_P62113 [chloroplast] -> O2, oxygen [chloroplast] + 4 H+, proton [thylakoidLumen] + 2 Plastoquinol-9 [chloroplast]
   Genes: ATws_4_CG10030 and ATws_4_CG10240 and ATws_4_CG10590 and ATws_4_CG10830 and AtCg00070 and AtCg00080 and AtCg00220 and AtCg00270 and AtCg00300 and AtCg00550 and AtCg00560 and AtCg00570 and AtCg00580 and AtCg00690 and AtCg00700 and ATws_4_1G15590 and ATws_4_1G43070 and ATws_4_1G60760 and ATws_4_1G71530 and ATws_4_2G14110 and ATws_4_2G29430 and ATws_4_3G30190 and ATws_4_4G28450 and ATws_4_5G64980

741. photosystem II, EC 1.10.3.9
   2 H2O, water [chloroplast] + 4 H+, proton [chloroplast] + 4 Photon [chloroplast] + 2 Plastoquinone-9 [chloroplast] + 0.00851752 prot_G00051 [chloroplast] + 0.00847227 prot_G00218 [chloroplast] + 0.0043989 prot_G00343 [chloroplast] + 0.00585607 prot_G00358 [chloroplast] + 0.00354605 prot_G00440 [chloroplast] + 0.00411388 prot_G00501 [chloroplast] + 0.00334461 prot_G00683 [chloroplast] + 0.00721216 prot_G00953 [chloroplast] + 0.0106338 prot_G01359 [chloroplast] + 0.0118793 prot_G01554 [chloroplast] + 0.0254748 prot_G01565 [chloroplast] + 0.0033811 prot_G01577 [chloroplast] + 0.0170967 prot_G01588 [chloroplast] + 0.0144323 prot_P56761 [chloroplast] + 0.00342562 prot_P56779 [chloroplast] + 0.00150243 prot_P56781 [chloroplast] + 0.0025454 prot_P56782 [chloroplast] + 0.00239724 prot_P56790 [chloroplast] + 0.00163125 prot_P60129 [chloroplast] + 0.00139477 prot_P61839 [chloroplast] + 0.00161446 prot_P62095 [chloroplast] + 0.00152104 prot_P62100 [chloroplast] + 0.00138054 prot_P62109 [chloroplast] + 0.00172321 prot_P62113 [chloroplast] -> O2, oxygen [chloroplast] + 4 H+, proton [thylakoidLumen] + 2 Plastoquinol-9 [chloroplast]
   Genes: ATws_4_CG10110 and ATws_4_CG10240 and ATws_4_CG10590 and ATws_4_CG10720 and AtCg00070 and AtCg00080 and AtCg00220 and AtCg00270 and AtCg00300 and AtCg00550 and AtCg00560 and AtCg00570 and AtCg00580 and AtCg00690 and AtCg00700 and ATws_4_1G15590 and ATws_4_1G43070 and ATws_4_1G60760 and ATws_4_1G71530 and ATws_4_2G14110 and ATws_4_2G29430 and ATws_4_3G30190 and ATws_4_4G28450 and ATws_4_5G64980